TRANSPORT, EXTRACELLULAR in an organism or community that the file does not name (part 5 of 6)
Subsystem of reduced_model_S39 (LewisLabUCSD/iCHO3K), a genome-scale metabolic model of an organism or community that the file does not name. It holds 864 reactions and 198 genes.

reaction | equation | compartment | EC | gene rule | PMID
r1942: Y+LAT2 Utilized transport | l-lysinium(1+) [cytosol] + sodium [extracellular space] + l-phenylalanine [extracellular space] → l-phenylalanine [cytosol] + sodium [cytosol] + l-lysinium(1+) [extracellular space] | several | - | Slc7a6 and Slc3a2 | -
r1997: Amino Acid-Polyamine-Organocation (APC) TCDB:2.A.3.8.15 | l-tryptophan [cytosol] + l-lysinium(1+) [extracellular space] → l-lysinium(1+) [cytosol] + l-tryptophan [extracellular space] | several | - | (Slc7a6 or Slc7a9) and Slc3a2 | -
r1947: Y+LAT2 Utilized transport | l-lysinium(1+) [cytosol] + sodium [extracellular space] + l-tyrosine [extracellular space] → l-tyrosine [cytosol] + sodium [cytosol] + l-lysinium(1+) [extracellular space] | several | - | Slc7a6 and Slc3a2 | -
r1998: Amino Acid-Polyamine-Organocation (APC) TCDB:2.A.3.8.15 | l-phenylalanine [cytosol] + l-lysinium(1+) [extracellular space] → l-lysinium(1+) [cytosol] + l-phenylalanine [extracellular space] | several | - | (Slc7a6 or Slc7a9) and Slc3a2 | -
r1962: Y+LAT2 Utilized transport | l-lysinium(1+) [cytosol] + sodium [extracellular space] + l-proline [extracellular space] → l-proline [cytosol] + sodium [cytosol] + l-lysinium(1+) [extracellular space] | several | - | Slc7a6 and Slc3a2 | -
r1999: Amino Acid-Polyamine-Organocation (APC) TCDB:2.A.3.8.15 | l-tyrosine [cytosol] + l-lysinium(1+) [extracellular space] → l-lysinium(1+) [cytosol] + l-tyrosine [extracellular space] | several | - | (Slc7a6 or Slc7a9) and Slc3a2 | -
r1972: Y+LAT2 Utilized transport | l-lysinium(1+) [cytosol] + sodium [extracellular space] + l-valine [extracellular space] → l-valine [cytosol] + sodium [cytosol] + l-lysinium(1+) [extracellular space] | several | - | Slc7a6 and Slc3a2 | -
r2001: Amino Acid-Polyamine-Organocation (APC) TCDB:2.A.3.8.15 | l-leucine [cytosol] + l-lysinium(1+) [extracellular space] → l-lysinium(1+) [cytosol] + l-leucine [extracellular space] | several | - | (Slc7a6 or Slc7a9) and Slc3a2 | -
LEUt4: L-leucine transport in via sodium symport | l-leucine [extracellular space] + sodium [extracellular space] → l-leucine [cytosol] + sodium [cytosol] | several | - | Slc38a2 | -
LEUtec: L-leucine transport via diffusion (extracellular to cytosol) | l-leucine [extracellular space] ⇌ l-leucine [cytosol] | several | - | Slc43a1 or Slc43a2 | -
r1725: Y+LAT2 Utilized transport | l-leucine [cytosol] + sodium [extracellular space] + l-serine [extracellular space] → l-serine [cytosol] + l-leucine [extracellular space] + sodium [cytosol] | several | - | Slc7a6 and Slc3a2 | -
r1810: Y+LAT2 Utilized transport | l-serine [cytosol] + l-leucine [extracellular space] + sodium [extracellular space] → l-leucine [cytosol] + sodium [cytosol] + l-serine [extracellular space] | several | - | Slc7a6 and Slc3a2 | -
r1740: Y+LAT2 Utilized transport | l-leucine [cytosol] + sodium [extracellular space] + l-methionine [extracellular space] → l-methionine [cytosol] + l-leucine [extracellular space] + sodium [cytosol] | several | - | Slc7a6 and Slc3a2 | -
r1811: Y+LAT2 Utilized transport | l-methionine [cytosol] + l-leucine [extracellular space] + sodium [extracellular space] → l-leucine [cytosol] + sodium [cytosol] + l-methionine [extracellular space] | several | - | Slc7a6 and Slc3a2 | -
r1755: Y+LAT2 Utilized transport | l-leucine [cytosol] + sodium [extracellular space] + l-tryptophan [extracellular space] → l-tryptophan [cytosol] + l-leucine [extracellular space] + sodium [cytosol] | several | - | Slc7a6 and Slc3a2 | -
r1812: Y+LAT2 Utilized transport | l-tryptophan [cytosol] + l-leucine [extracellular space] + sodium [extracellular space] → l-leucine [cytosol] + sodium [cytosol] + l-tryptophan [extracellular space] | several | - | Slc7a6 and Slc3a2 | -
r1770: Y+LAT2 Utilized transport | l-leucine [cytosol] + sodium [extracellular space] + l-phenylalanine [extracellular space] → l-phenylalanine [cytosol] + l-leucine [extracellular space] + sodium [cytosol] | several | - | Slc7a6 and Slc3a2 | -
r1813: Y+LAT2 Utilized transport | l-phenylalanine [cytosol] + l-leucine [extracellular space] + sodium [extracellular space] → l-leucine [cytosol] + sodium [cytosol] + l-phenylalanine [extracellular space] | several | - | Slc7a6 and Slc3a2 | -
r1785: Y+LAT2 Utilized transport | l-leucine [cytosol] + sodium [extracellular space] + l-tyrosine [extracellular space] → l-tyrosine [cytosol] + l-leucine [extracellular space] + sodium [cytosol] | several | - | Slc7a6 and Slc3a2 | -
r1814: Y+LAT2 Utilized transport | l-tyrosine [cytosol] + l-leucine [extracellular space] + sodium [extracellular space] → l-leucine [cytosol] + sodium [cytosol] + l-tyrosine [extracellular space] | several | - | Slc7a6 and Slc3a2 | -
r1831: Y+LAT2 Utilized transport | l-leucine [cytosol] + sodium [extracellular space] + l-proline [extracellular space] → l-proline [cytosol] + l-leucine [extracellular space] + sodium [cytosol] | several | - | Slc7a6 and Slc3a2 | -
r1816: Y+LAT2 Utilized transport | l-proline [cytosol] + l-leucine [extracellular space] + sodium [extracellular space] → l-leucine [cytosol] + sodium [cytosol] + l-proline [extracellular space] | several | - | Slc7a6 and Slc3a2 | -
r1861: Y+LAT2 Utilized transport | l-leucine [cytosol] + sodium [extracellular space] + l-valine [extracellular space] → l-valine [cytosol] + l-leucine [extracellular space] + sodium [cytosol] | several | - | Slc7a6 and Slc3a2 | -
r1818: Y+LAT2 Utilized transport | l-valine [cytosol] + l-leucine [extracellular space] + sodium [extracellular space] → l-leucine [cytosol] + sodium [cytosol] + l-valine [extracellular space] | several | - | Slc7a6 and Slc3a2 | -
r1876: Y+LAT2 Utilized transport | l-leucine [cytosol] + sodium [extracellular space] + l-threonine [extracellular space] → l-threonine [cytosol] + l-leucine [extracellular space] + sodium [cytosol] | several | - | Slc7a6 and Slc3a2 | -
r1819: Y+LAT2 Utilized transport | l-threonine [cytosol] + l-leucine [extracellular space] + sodium [extracellular space] → l-leucine [cytosol] + sodium [cytosol] + l-threonine [extracellular space] | several | - | Slc7a6 and Slc3a2 | -
r1891: Y+LAT2 Utilized transport | l-leucine [cytosol] + sodium [extracellular space] + l-homoserine [extracellular space] → l-homoserine [cytosol] + l-leucine [extracellular space] + sodium [cytosol] | several | - | Slc7a6 and Slc3a2 | -
r1730: Y+LAT2 Utilized transport | l-homoserine [cytosol] + sodium [extracellular space] + l-serine [extracellular space] → l-serine [cytosol] + sodium [cytosol] + l-homoserine [extracellular space] | several | - | Slc7a6 and Slc3a2 | -
r1885: Y+LAT2 Utilized transport | l-serine [cytosol] + sodium [extracellular space] + l-homoserine [extracellular space] → l-homoserine [cytosol] + sodium [cytosol] + l-serine [extracellular space] | several | - | Slc7a6 and Slc3a2 | -
r1745: Y+LAT2 Utilized transport | l-homoserine [cytosol] + sodium [extracellular space] + l-methionine [extracellular space] → l-methionine [cytosol] + sodium [cytosol] + l-homoserine [extracellular space] | several | - | Slc7a6 and Slc3a2 | -
r1886: Y+LAT2 Utilized transport | l-methionine [cytosol] + sodium [extracellular space] + l-homoserine [extracellular space] → l-homoserine [cytosol] + sodium [cytosol] + l-methionine [extracellular space] | several | - | Slc7a6 and Slc3a2 | -
r1760: Y+LAT2 Utilized transport | l-homoserine [cytosol] + sodium [extracellular space] + l-tryptophan [extracellular space] → l-tryptophan [cytosol] + sodium [cytosol] + l-homoserine [extracellular space] | several | - | Slc7a6 and Slc3a2 | -
r1887: Y+LAT2 Utilized transport | l-tryptophan [cytosol] + sodium [extracellular space] + l-homoserine [extracellular space] → l-homoserine [cytosol] + sodium [cytosol] + l-tryptophan [extracellular space] | several | - | Slc7a6 and Slc3a2 | -
r1775: Y+LAT2 Utilized transport | l-homoserine [cytosol] + sodium [extracellular space] + l-phenylalanine [extracellular space] → l-phenylalanine [cytosol] + sodium [cytosol] + l-homoserine [extracellular space] | several | - | Slc7a6 and Slc3a2 | -
r1888: Y+LAT2 Utilized transport | l-phenylalanine [cytosol] + sodium [extracellular space] + l-homoserine [extracellular space] → l-homoserine [cytosol] + sodium [cytosol] + l-phenylalanine [extracellular space] | several | - | Slc7a6 and Slc3a2 | -
r1790: Y+LAT2 Utilized transport | l-homoserine [cytosol] + sodium [extracellular space] + l-tyrosine [extracellular space] → l-tyrosine [cytosol] + sodium [cytosol] + l-homoserine [extracellular space] | several | - | Slc7a6 and Slc3a2 | -
r1889: Y+LAT2 Utilized transport | l-tyrosine [cytosol] + sodium [extracellular space] + l-homoserine [extracellular space] → l-homoserine [cytosol] + sodium [cytosol] + l-tyrosine [extracellular space] | several | - | Slc7a6 and Slc3a2 | -
r1820: Y+LAT2 Utilized transport | l-homoserine [cytosol] + l-leucine [extracellular space] + sodium [extracellular space] → l-leucine [cytosol] + sodium [cytosol] + l-homoserine [extracellular space] | several | - | Slc7a6 and Slc3a2 | -
r1892: Y+LAT2 Utilized transport | l-proline [cytosol] + sodium [extracellular space] + l-homoserine [extracellular space] → l-homoserine [cytosol] + sodium [cytosol] + l-proline [extracellular space] | several | - | Slc7a6 and Slc3a2 | -
r1835: Y+LAT2 Utilized transport | l-homoserine [cytosol] + sodium [extracellular space] + l-proline [extracellular space] → l-proline [cytosol] + sodium [cytosol] + l-homoserine [extracellular space] | several | - | Slc7a6 and Slc3a2 | -
r1894: Y+LAT2 Utilized transport | l-valine [cytosol] + sodium [extracellular space] + l-homoserine [extracellular space] → l-homoserine [cytosol] + sodium [cytosol] + l-valine [extracellular space] | several | - | Slc7a6 and Slc3a2 | -
r1865: Y+LAT2 Utilized transport | l-homoserine [cytosol] + sodium [extracellular space] + l-valine [extracellular space] → l-valine [cytosol] + sodium [cytosol] + l-homoserine [extracellular space] | several | - | Slc7a6 and Slc3a2 | -
r1895: Y+LAT2 Utilized transport | l-threonine [cytosol] + sodium [extracellular space] + l-homoserine [extracellular space] → l-homoserine [cytosol] + sodium [cytosol] + l-threonine [extracellular space] | several | - | Slc7a6 and Slc3a2 | -
r1880: Y+LAT2 Utilized transport | l-homoserine [cytosol] + sodium [extracellular space] + l-threonine [extracellular space] → l-threonine [cytosol] + sodium [cytosol] + l-homoserine [extracellular space] | several | - | Slc7a6 and Slc3a2 | -
r1896: Y+LAT2 Utilized transport | l-isoleucine [cytosol] + sodium [extracellular space] + l-homoserine [extracellular space] → l-homoserine [cytosol] + sodium [cytosol] + l-isoleucine [extracellular space] | several | - | Slc7a6 and Slc3a2 | -
r1911: Y+LAT2 Utilized transport | l-homoserine [cytosol] + sodium [extracellular space] + l-isoleucine [extracellular space] → l-isoleucine [cytosol] + sodium [cytosol] + l-homoserine [extracellular space] | several | - | Slc7a6 and Slc3a2 | -
r1982: Y+LAT2 Utilized transport | l-lysinium(1+) [cytosol] + sodium [extracellular space] + l-homoserine [extracellular space] → l-homoserine [cytosol] + sodium [cytosol] + l-lysinium(1+) [extracellular space] | several | - | Slc7a6 and Slc3a2 | -
r2006: Amino Acid-Polyamine-Organocation (APC) TCDB:2.A.3.8.15 | l-homoserine [cytosol] + l-lysinium(1+) [extracellular space] → l-lysinium(1+) [cytosol] + l-homoserine [extracellular space] | several | - | (Slc7a6 or Slc7a9) and Slc3a2 | -
r1984: Y+LAT2 Utilized transport | ornithine [cytosol] + sodium [extracellular space] + l-homoserine [extracellular space] → ornithine [extracellular space] + l-homoserine [cytosol] + sodium [cytosol] | several | - | Slc7a6 and Slc3a2 | -
r2022: Amino Acid-Polyamine-Organocation (APC) TCDB:2.A.3.8.15 | l-homoserine [cytosol] + l-argininium(1+) [extracellular space] → l-argininium(1+) [cytosol] + l-homoserine [extracellular space] | several | - | (Slc7a6 or Slc7a9) and Slc3a2 | -
r1985: Y+LAT2 Utilized transport | l-histidine [cytosol] + sodium [extracellular space] + l-homoserine [extracellular space] → l-homoserine [cytosol] + sodium [cytosol] + l-histidine [extracellular space] | several | - | Slc7a6 and Slc3a2 | -
r2044: Amino Acid-Polyamine-Organocation (APC) TCDB:2.A.3.8.15 | l-methionine [cytosol] + l-histidine [extracellular space] → l-histidine [cytosol] + l-methionine [extracellular space] | several | - | (Slc7a6 or Slc7a9) and Slc3a2 | -
r1930: Y+LAT2 Utilized transport | l-histidine [cytosol] + sodium [extracellular space] + l-serine [extracellular space] → l-serine [cytosol] + sodium [cytosol] + l-histidine [extracellular space] | several | - | Slc7a6 and Slc3a2 | -
r2045: Amino Acid-Polyamine-Organocation (APC) TCDB:2.A.3.8.15 | l-tryptophan [cytosol] + l-histidine [extracellular space] → l-histidine [cytosol] + l-tryptophan [extracellular space] | several | - | (Slc7a6 or Slc7a9) and Slc3a2 | -
r1935: Y+LAT2 Utilized transport | l-histidine [cytosol] + sodium [extracellular space] + l-methionine [extracellular space] → l-methionine [cytosol] + sodium [cytosol] + l-histidine [extracellular space] | several | - | Slc7a6 and Slc3a2 | -
r2047: Amino Acid-Polyamine-Organocation (APC) TCDB:2.A.3.8.15 | l-tyrosine [cytosol] + l-histidine [extracellular space] → l-histidine [cytosol] + l-tyrosine [extracellular space] | several | - | (Slc7a6 or Slc7a9) and Slc3a2 | -
r1940: Y+LAT2 Utilized transport | l-histidine [cytosol] + sodium [extracellular space] + l-tryptophan [extracellular space] → l-tryptophan [cytosol] + sodium [cytosol] + l-histidine [extracellular space] | several | - | Slc7a6 and Slc3a2 | -
r2049: Amino Acid-Polyamine-Organocation (APC) TCDB:2.A.3.8.15 | l-leucine [cytosol] + l-histidine [extracellular space] → l-histidine [cytosol] + l-leucine [extracellular space] | several | - | (Slc7a6 or Slc7a9) and Slc3a2 | -
r1945: Y+LAT2 Utilized transport | l-histidine [cytosol] + sodium [extracellular space] + l-phenylalanine [extracellular space] → l-phenylalanine [cytosol] + sodium [cytosol] + l-histidine [extracellular space] | several | - | Slc7a6 and Slc3a2 | -
r2050: Amino Acid-Polyamine-Organocation (APC) TCDB:2.A.3.8.15 | l-proline [cytosol] + l-histidine [extracellular space] → l-histidine [cytosol] + l-proline [extracellular space] | several | - | (Slc7a6 or Slc7a9) and Slc3a2 | -
r1950: Y+LAT2 Utilized transport | l-histidine [cytosol] + sodium [extracellular space] + l-tyrosine [extracellular space] → l-tyrosine [cytosol] + sodium [cytosol] + l-histidine [extracellular space] | several | - | Slc7a6 and Slc3a2 | -
r2052: Amino Acid-Polyamine-Organocation (APC) TCDB:2.A.3.8.15 | l-valine [cytosol] + l-histidine [extracellular space] → l-histidine [cytosol] + l-valine [extracellular space] | several | - | (Slc7a6 or Slc7a9) and Slc3a2 | -
r1960: Y+LAT2 Utilized transport | l-histidine [cytosol] + l-leucine [extracellular space] + sodium [extracellular space] → l-leucine [cytosol] + sodium [cytosol] + l-histidine [extracellular space] | several | - | Slc7a6 and Slc3a2 | -
r2053: Amino Acid-Polyamine-Organocation (APC) TCDB:2.A.3.8.15 | l-threonine [cytosol] + l-histidine [extracellular space] → l-histidine [cytosol] + l-threonine [extracellular space] | several | - | (Slc7a6 or Slc7a9) and Slc3a2 | -
r1965: Y+LAT2 Utilized transport | l-histidine [cytosol] + sodium [extracellular space] + l-proline [extracellular space] → l-proline [cytosol] + sodium [cytosol] + l-histidine [extracellular space] | several | - | Slc7a6 and Slc3a2 | -
r2054: Amino Acid-Polyamine-Organocation (APC) TCDB:2.A.3.8.15 | l-homoserine [cytosol] + l-histidine [extracellular space] → l-histidine [cytosol] + l-homoserine [extracellular space] | several | - | (Slc7a6 or Slc7a9) and Slc3a2 | -
r1975: Y+LAT2 Utilized transport | l-histidine [cytosol] + sodium [extracellular space] + l-valine [extracellular space] → l-valine [cytosol] + sodium [cytosol] + l-histidine [extracellular space] | several | - | Slc7a6 and Slc3a2 | -
r2055: Amino Acid-Polyamine-Organocation (APC) TCDB:2.A.3.8.15 | l-isoleucine [cytosol] + l-histidine [extracellular space] → l-histidine [cytosol] + l-isoleucine [extracellular space] | several | - | (Slc7a6 or Slc7a9) and Slc3a2 | -
r1980: Y+LAT2 Utilized transport | l-histidine [cytosol] + sodium [extracellular space] + l-threonine [extracellular space] → l-threonine [cytosol] + sodium [cytosol] + l-histidine [extracellular space] | several | - | Slc7a6 and Slc3a2 | -
SERTHRNaEx: L-serine/L-threonine Na-dependent exchange (Ser-L in) | l-threonine [cytosol] + sodium [extracellular space] + l-serine [extracellular space] → l-serine [cytosol] + sodium [cytosol] + l-threonine [extracellular space] | several | - | Slc1a5 | -
THRSERNaEx: L-serine/L-threonine Na-dependent exchange (Thr-L in) | l-serine [cytosol] + sodium [extracellular space] + l-threonine [extracellular space] → l-threonine [cytosol] + sodium [cytosol] + l-serine [extracellular space] | several | - | Slc1a5 | -
SERt4: L-serine via sodium symport | sodium [extracellular space] + l-serine [extracellular space] → l-serine [cytosol] + sodium [cytosol] | several | - | Slc38a1 or Slc38a2 or Slc38a4 | -
r1735: Y+LAT2 Utilized transport | l-serine [cytosol] + sodium [extracellular space] + l-methionine [extracellular space] → l-methionine [cytosol] + sodium [cytosol] + l-serine [extracellular space] | several | - | Slc7a6 and Slc3a2 | -
METtec: L-methionine transport via diffusion (extracellular to cytosol) | l-methionine [extracellular space] ⇌ l-methionine [cytosol] | several | - | Slc43a1 or Slc43a2 | -
r1720: Y+LAT2 Utilized transport | l-methionine [cytosol] + sodium [extracellular space] + l-serine [extracellular space] → l-serine [cytosol] + sodium [cytosol] + l-methionine [extracellular space] | several | - | Slc7a6 and Slc3a2 | -
METt4: L-methionine transport in via sodium symport | sodium [extracellular space] + l-methionine [extracellular space] → l-methionine [cytosol] + sodium [cytosol] | several | - | Slc38a1 or Slc38a2 or Slc38a4 | -
r1751: Y+LAT2 Utilized transport | l-methionine [cytosol] + sodium [extracellular space] + l-tryptophan [extracellular space] → l-tryptophan [cytosol] + sodium [cytosol] + l-methionine [extracellular space] | several | - | Slc7a6 and Slc3a2 | -
r1736: Y+LAT2 Utilized transport | l-tryptophan [cytosol] + sodium [extracellular space] + l-methionine [extracellular space] → l-methionine [cytosol] + sodium [cytosol] + l-tryptophan [extracellular space] | several | - | Slc7a6 and Slc3a2 | -
r1766: Y+LAT2 Utilized transport | l-methionine [cytosol] + sodium [extracellular space] + l-phenylalanine [extracellular space] → l-phenylalanine [cytosol] + sodium [cytosol] + l-methionine [extracellular space] | several | - | Slc7a6 and Slc3a2 | -
r1737: Y+LAT2 Utilized transport | l-phenylalanine [cytosol] + sodium [extracellular space] + l-methionine [extracellular space] → l-methionine [cytosol] + sodium [cytosol] + l-phenylalanine [extracellular space] | several | - | Slc7a6 and Slc3a2 | -
r1781: Y+LAT2 Utilized transport | l-methionine [cytosol] + sodium [extracellular space] + l-tyrosine [extracellular space] → l-tyrosine [cytosol] + sodium [cytosol] + l-methionine [extracellular space] | several | - | Slc7a6 and Slc3a2 | -
r1738: Y+LAT2 Utilized transport | l-tyrosine [cytosol] + sodium [extracellular space] + l-methionine [extracellular space] → l-methionine [cytosol] + sodium [cytosol] + l-tyrosine [extracellular space] | several | - | Slc7a6 and Slc3a2 | -
r1826: Y+LAT2 Utilized transport | l-methionine [cytosol] + sodium [extracellular space] + l-proline [extracellular space] → l-proline [cytosol] + sodium [cytosol] + l-methionine [extracellular space] | several | - | Slc7a6 and Slc3a2 | -
r1741: Y+LAT2 Utilized transport | l-proline [cytosol] + sodium [extracellular space] + l-methionine [extracellular space] → l-methionine [cytosol] + sodium [cytosol] + l-proline [extracellular space] | several | - | Slc7a6 and Slc3a2 | -
r1856: Y+LAT2 Utilized transport | l-methionine [cytosol] + sodium [extracellular space] + l-valine [extracellular space] → l-valine [cytosol] + sodium [cytosol] + l-methionine [extracellular space] | several | - | Slc7a6 and Slc3a2 | -
r1743: Y+LAT2 Utilized transport | l-valine [cytosol] + sodium [extracellular space] + l-methionine [extracellular space] → l-methionine [cytosol] + sodium [cytosol] + l-valine [extracellular space] | several | - | Slc7a6 and Slc3a2 | -
r1871: Y+LAT2 Utilized transport | l-methionine [cytosol] + sodium [extracellular space] + l-threonine [extracellular space] → l-threonine [cytosol] + sodium [cytosol] + l-methionine [extracellular space] | several | - | Slc7a6 and Slc3a2 | -
r1744: Y+LAT2 Utilized transport | l-threonine [cytosol] + sodium [extracellular space] + l-methionine [extracellular space] → l-methionine [cytosol] + sodium [cytosol] + l-threonine [extracellular space] | several | - | Slc7a6 and Slc3a2 | -
r1901: Y+LAT2 Utilized transport | l-methionine [cytosol] + sodium [extracellular space] + l-isoleucine [extracellular space] → l-isoleucine [cytosol] + sodium [cytosol] + l-methionine [extracellular space] | several | - | Slc7a6 and Slc3a2 | -
ILEtec: L-isoleucine transport via diffusion (extracellular to cytosol) | l-isoleucine [extracellular space] ⇌ l-isoleucine [cytosol] | several | - | Slc43a1 or Slc43a2 | -
r1731: Y+LAT2 Utilized transport | l-isoleucine [cytosol] + sodium [extracellular space] + l-serine [extracellular space] → l-serine [cytosol] + sodium [cytosol] + l-isoleucine [extracellular space] | several | - | Slc7a6 and Slc3a2 | -
r1900: Y+LAT2 Utilized transport | l-serine [cytosol] + sodium [extracellular space] + l-isoleucine [extracellular space] → l-isoleucine [cytosol] + sodium [cytosol] + l-serine [extracellular space] | several | - | Slc7a6 and Slc3a2 | -
r1746: Y+LAT2 Utilized transport | l-isoleucine [cytosol] + sodium [extracellular space] + l-methionine [extracellular space] → l-methionine [cytosol] + sodium [cytosol] + l-isoleucine [extracellular space] | several | - | Slc7a6 and Slc3a2 | -
r1902: Y+LAT2 Utilized transport | l-tryptophan [cytosol] + sodium [extracellular space] + l-isoleucine [extracellular space] → l-isoleucine [cytosol] + sodium [cytosol] + l-tryptophan [extracellular space] | several | - | Slc7a6 and Slc3a2 | -
r1761: Y+LAT2 Utilized transport | l-isoleucine [cytosol] + sodium [extracellular space] + l-tryptophan [extracellular space] → l-tryptophan [cytosol] + sodium [cytosol] + l-isoleucine [extracellular space] | several | - | Slc7a6 and Slc3a2 | -
r1903: Y+LAT2 Utilized transport | l-phenylalanine [cytosol] + sodium [extracellular space] + l-isoleucine [extracellular space] → l-isoleucine [cytosol] + sodium [cytosol] + l-phenylalanine [extracellular space] | several | - | Slc7a6 and Slc3a2 | -
r1776: Y+LAT2 Utilized transport | l-isoleucine [cytosol] + sodium [extracellular space] + l-phenylalanine [extracellular space] → l-phenylalanine [cytosol] + sodium [cytosol] + l-isoleucine [extracellular space] | several | - | Slc7a6 and Slc3a2 | -
r1904: Y+LAT2 Utilized transport | l-tyrosine [cytosol] + sodium [extracellular space] + l-isoleucine [extracellular space] → l-isoleucine [cytosol] + sodium [cytosol] + l-tyrosine [extracellular space] | several | - | Slc7a6 and Slc3a2 | -
r1791: Y+LAT2 Utilized transport | l-isoleucine [cytosol] + sodium [extracellular space] + l-tyrosine [extracellular space] → l-tyrosine [cytosol] + sodium [cytosol] + l-isoleucine [extracellular space] | several | - | Slc7a6 and Slc3a2 | -
r1906: Y+LAT2 Utilized transport | l-leucine [cytosol] + sodium [extracellular space] + l-isoleucine [extracellular space] → l-isoleucine [cytosol] + l-leucine [extracellular space] + sodium [cytosol] | several | - | Slc7a6 and Slc3a2 | -
r1821: Y+LAT2 Utilized transport | l-isoleucine [cytosol] + l-leucine [extracellular space] + sodium [extracellular space] → l-leucine [cytosol] + sodium [cytosol] + l-isoleucine [extracellular space] | several | - | Slc7a6 and Slc3a2 | -
r1907: Y+LAT2 Utilized transport | l-proline [cytosol] + sodium [extracellular space] + l-isoleucine [extracellular space] → l-isoleucine [cytosol] + sodium [cytosol] + l-proline [extracellular space] | several | - | Slc7a6 and Slc3a2 | -
r1836: Y+LAT2 Utilized transport | l-isoleucine [cytosol] + sodium [extracellular space] + l-proline [extracellular space] → l-proline [cytosol] + sodium [cytosol] + l-isoleucine [extracellular space] | several | - | Slc7a6 and Slc3a2 | -
r1909: Y+LAT2 Utilized transport | l-valine [cytosol] + sodium [extracellular space] + l-isoleucine [extracellular space] → l-isoleucine [cytosol] + sodium [cytosol] + l-valine [extracellular space] | several | - | Slc7a6 and Slc3a2 | -
r1866: Y+LAT2 Utilized transport | l-isoleucine [cytosol] + sodium [extracellular space] + l-valine [extracellular space] → l-valine [cytosol] + sodium [cytosol] + l-isoleucine [extracellular space] | several | - | Slc7a6 and Slc3a2 | -
r1910: Y+LAT2 Utilized transport | l-threonine [cytosol] + sodium [extracellular space] + l-isoleucine [extracellular space] → l-isoleucine [cytosol] + sodium [cytosol] + l-threonine [extracellular space] | several | - | Slc7a6 and Slc3a2 | -
r1881: Y+LAT2 Utilized transport | l-isoleucine [cytosol] + sodium [extracellular space] + l-threonine [extracellular space] → l-threonine [cytosol] + sodium [cytosol] + l-isoleucine [extracellular space] | several | - | Slc7a6 and Slc3a2 | -
r1987: Y+LAT2 Utilized transport | l-lysinium(1+) [cytosol] + sodium [extracellular space] + l-isoleucine [extracellular space] → l-isoleucine [cytosol] + sodium [cytosol] + l-lysinium(1+) [extracellular space] | several | - | Slc7a6 and Slc3a2 | -
r2007: Amino Acid-Polyamine-Organocation (APC) TCDB:2.A.3.8.15 | l-isoleucine [cytosol] + l-lysinium(1+) [extracellular space] → l-lysinium(1+) [cytosol] + l-isoleucine [extracellular space] | several | - | (Slc7a6 or Slc7a9) and Slc3a2 | -
r1989: Y+LAT2 Utilized transport | ornithine [cytosol] + sodium [extracellular space] + l-isoleucine [extracellular space] → ornithine [extracellular space] + l-isoleucine [cytosol] + sodium [cytosol] | several | - | Slc7a6 and Slc3a2 | -
r2023: Amino Acid-Polyamine-Organocation (APC) TCDB:2.A.3.8.15 | l-isoleucine [cytosol] + l-argininium(1+) [extracellular space] → l-argininium(1+) [cytosol] + l-isoleucine [extracellular space] | several | - | (Slc7a6 or Slc7a9) and Slc3a2 | -
r1990: Y+LAT2 Utilized transport | l-histidine [cytosol] + sodium [extracellular space] + l-isoleucine [extracellular space] → l-isoleucine [cytosol] + sodium [cytosol] + l-histidine [extracellular space] | several | - | Slc7a6 and Slc3a2 | -
r2039: Amino Acid-Polyamine-Organocation (APC) TCDB:2.A.3.8.15 | ornithine [extracellular space] + l-isoleucine [cytosol] → ornithine [cytosol] + l-isoleucine [extracellular space] | several | - | (Slc7a6 or Slc7a9) and Slc3a2 | -
r1991: Y+LAT2 Utilized transport | l-citrulline [cytosol] + sodium [extracellular space] + l-isoleucine [extracellular space] → l-isoleucine [cytosol] + sodium [cytosol] + l-citrulline [extracellular space] | several | - | Slc7a6 and Slc3a2 | -
r1929: Y+LAT2 Utilized transport | ornithine [cytosol] + sodium [extracellular space] + l-serine [extracellular space] → ornithine [extracellular space] + l-serine [cytosol] + sodium [cytosol] | several | - | Slc7a6 and Slc3a2 | -
r2027: Amino Acid-Polyamine-Organocation (APC) TCDB:2.A.3.8.15 | ornithine [extracellular space] + l-serine [cytosol] → ornithine [cytosol] + l-serine [extracellular space] | several | - | (Slc7a6 or Slc7a9) and Slc3a2 | -
r1934: Y+LAT2 Utilized transport | ornithine [cytosol] + sodium [extracellular space] + l-methionine [extracellular space] → ornithine [extracellular space] + l-methionine [cytosol] + sodium [cytosol] | several | - | Slc7a6 and Slc3a2 | -
r2028: Amino Acid-Polyamine-Organocation (APC) TCDB:2.A.3.8.15 | ornithine [extracellular space] + l-methionine [cytosol] → ornithine [cytosol] + l-methionine [extracellular space] | several | - | (Slc7a6 or Slc7a9) and Slc3a2 | -
r1939: Y+LAT2 Utilized transport | ornithine [cytosol] + sodium [extracellular space] + l-tryptophan [extracellular space] → ornithine [extracellular space] + l-tryptophan [cytosol] + sodium [cytosol] | several | - | Slc7a6 and Slc3a2 | -
r2029: Amino Acid-Polyamine-Organocation (APC) TCDB:2.A.3.8.15 | ornithine [extracellular space] + l-tryptophan [cytosol] → ornithine [cytosol] + l-tryptophan [extracellular space] | several | - | (Slc7a6 or Slc7a9) and Slc3a2 | -
r1944: Y+LAT2 Utilized transport | ornithine [cytosol] + sodium [extracellular space] + l-phenylalanine [extracellular space] → ornithine [extracellular space] + l-phenylalanine [cytosol] + sodium [cytosol] | several | - | Slc7a6 and Slc3a2 | -
r2030: Amino Acid-Polyamine-Organocation (APC) TCDB:2.A.3.8.15 | ornithine [extracellular space] + l-phenylalanine [cytosol] → ornithine [cytosol] + l-phenylalanine [extracellular space] | several | - | (Slc7a6 or Slc7a9) and Slc3a2 | -
r1949: Y+LAT2 Utilized transport | ornithine [cytosol] + sodium [extracellular space] + l-tyrosine [extracellular space] → ornithine [extracellular space] + l-tyrosine [cytosol] + sodium [cytosol] | several | - | Slc7a6 and Slc3a2 | -
r2031: Amino Acid-Polyamine-Organocation (APC) TCDB:2.A.3.8.15 | ornithine [extracellular space] + l-tyrosine [cytosol] → ornithine [cytosol] + l-tyrosine [extracellular space] | several | - | (Slc7a6 or Slc7a9) and Slc3a2 | -
r1964: Y+LAT2 Utilized transport | ornithine [cytosol] + sodium [extracellular space] + l-proline [extracellular space] → ornithine [extracellular space] + l-proline [cytosol] + sodium [cytosol] | several | - | Slc7a6 and Slc3a2 | -
r2034: Amino Acid-Polyamine-Organocation (APC) TCDB:2.A.3.8.15 | ornithine [extracellular space] + l-proline [cytosol] → ornithine [cytosol] + l-proline [extracellular space] | several | - | (Slc7a6 or Slc7a9) and Slc3a2 | -
r1974: Y+LAT2 Utilized transport | ornithine [cytosol] + sodium [extracellular space] + l-valine [extracellular space] → ornithine [extracellular space] + l-valine [cytosol] + sodium [cytosol] | several | - | Slc7a6 and Slc3a2 | -
r2036: Amino Acid-Polyamine-Organocation (APC) TCDB:2.A.3.8.15 | ornithine [extracellular space] + l-valine [cytosol] → ornithine [cytosol] + l-valine [extracellular space] | several | - | (Slc7a6 or Slc7a9) and Slc3a2 | -
r1979: Y+LAT2 Utilized transport | ornithine [cytosol] + sodium [extracellular space] + l-threonine [extracellular space] → ornithine [extracellular space] + l-threonine [cytosol] + sodium [cytosol] | several | - | Slc7a6 and Slc3a2 | -
r2037: Amino Acid-Polyamine-Organocation (APC) TCDB:2.A.3.8.15 | ornithine [extracellular space] + l-threonine [cytosol] → ornithine [cytosol] + l-threonine [extracellular space] | several | - | (Slc7a6 or Slc7a9) and Slc3a2 | -
THRt4: L-threonine via sodium symport | sodium [extracellular space] + l-threonine [extracellular space] → l-threonine [cytosol] + sodium [cytosol] | several | - | Slc38a1 or Slc38a2 or Slc38a4 | -
r1759: Y+LAT2 Utilized transport | l-threonine [cytosol] + sodium [extracellular space] + l-tryptophan [extracellular space] → l-tryptophan [cytosol] + sodium [cytosol] + l-threonine [extracellular space] | several | - | Slc7a6 and Slc3a2 | -
r1872: Y+LAT2 Utilized transport | l-tryptophan [cytosol] + sodium [extracellular space] + l-threonine [extracellular space] → l-threonine [cytosol] + sodium [cytosol] + l-tryptophan [extracellular space] | several | - | Slc7a6 and Slc3a2 | -
r1774: Y+LAT2 Utilized transport | l-threonine [cytosol] + sodium [extracellular space] + l-phenylalanine [extracellular space] → l-phenylalanine [cytosol] + sodium [cytosol] + l-threonine [extracellular space] | several | - | Slc7a6 and Slc3a2 | -
PHEtec: L-phenylalanine transport via diffusion (extracellular to cytosol) | l-phenylalanine [extracellular space] ⇌ l-phenylalanine [cytosol] | several | - | Slc16a10 or Slc43a2 or Slc43a1 | -
r1722: Y+LAT2 Utilized transport | l-phenylalanine [cytosol] + sodium [extracellular space] + l-serine [extracellular space] → l-serine [cytosol] + sodium [cytosol] + l-phenylalanine [extracellular space] | several | - | Slc7a6 and Slc3a2 | -
PHEt4: L-phenylalanine transport in via sodium symport | sodium [extracellular space] + l-phenylalanine [extracellular space] → l-phenylalanine [cytosol] + sodium [cytosol] | several | - | Slc38a2 | -
r1752: Y+LAT2 Utilized transport | l-phenylalanine [cytosol] + sodium [extracellular space] + l-tryptophan [extracellular space] → l-tryptophan [cytosol] + sodium [cytosol] + l-phenylalanine [extracellular space] | several | - | Slc7a6 and Slc3a2 | -
r1765: Y+LAT2 Utilized transport | l-serine [cytosol] + sodium [extracellular space] + l-phenylalanine [extracellular space] → l-phenylalanine [cytosol] + sodium [cytosol] + l-serine [extracellular space] | several | - | Slc7a6 and Slc3a2 | -
r1783: Y+LAT2 Utilized transport | l-phenylalanine [cytosol] + sodium [extracellular space] + l-tyrosine [extracellular space] → l-tyrosine [cytosol] + sodium [cytosol] + l-phenylalanine [extracellular space] | several | - | Slc7a6 and Slc3a2 | -
r1767: Y+LAT2 Utilized transport | l-tryptophan [cytosol] + sodium [extracellular space] + l-phenylalanine [extracellular space] → l-phenylalanine [cytosol] + sodium [cytosol] + l-tryptophan [extracellular space] | several | - | Slc7a6 and Slc3a2 | -
r1828: Y+LAT2 Utilized transport | l-phenylalanine [cytosol] + sodium [extracellular space] + l-proline [extracellular space] → l-proline [cytosol] + sodium [cytosol] + l-phenylalanine [extracellular space] | several | - | Slc7a6 and Slc3a2 | -
r1768: Y+LAT2 Utilized transport | l-tyrosine [cytosol] + sodium [extracellular space] + l-phenylalanine [extracellular space] → l-phenylalanine [cytosol] + sodium [cytosol] + l-tyrosine [extracellular space] | several | - | Slc7a6 and Slc3a2 | -
r1858: Y+LAT2 Utilized transport | l-phenylalanine [cytosol] + sodium [extracellular space] + l-valine [extracellular space] → l-valine [cytosol] + sodium [cytosol] + l-phenylalanine [extracellular space] | several | - | Slc7a6 and Slc3a2 | -
r1771: Y+LAT2 Utilized transport | l-proline [cytosol] + sodium [extracellular space] + l-phenylalanine [extracellular space] → l-phenylalanine [cytosol] + sodium [cytosol] + l-proline [extracellular space] | several | - | Slc7a6 and Slc3a2 | -
r1873: Y+LAT2 Utilized transport | l-phenylalanine [cytosol] + sodium [extracellular space] + l-threonine [extracellular space] → l-threonine [cytosol] + sodium [cytosol] + l-phenylalanine [extracellular space] | several | - | Slc7a6 and Slc3a2 | -
r1773: Y+LAT2 Utilized transport | l-valine [cytosol] + sodium [extracellular space] + l-phenylalanine [extracellular space] → l-phenylalanine [cytosol] + sodium [cytosol] + l-valine [extracellular space] | several | - | Slc7a6 and Slc3a2 | -